Biotin metabolism in Listeria monocytogenes L312
Subsystem of Path2Models BMID000000142215, a genome-scale metabolic model of Listeria monocytogenes L312. It holds 10 reactions and 7 genes.
The model assigns no subsystems; reactions are grouped by the KEGG pathway of their KEGG reaction, so a group may be only a fragment of its pathway. Arrows are two-way because the pipeline did not curate directions.

reaction | equation | compartment | EC | gene rule | PMID
Biotinyl-5'-AMP:apo-[carboxylase] ligase (AMP-forming) | H(+) + AMP + Holo-[carboxylase] <-> biotinyl-5'-AMP + Apo-[carboxylase] | intracellular | 6.3.4.10, 6.3.4.11, 6.3.4.15, 6.3.4.9 | LMOL312_1914 | -
biotin:CoA ligase (AMP-forming) | H(+) + ATP + biotin <-> diphosphate(3-) + biotinyl-5'-AMP | intracellular | 6.2.1.11, 6.3.4.10, 6.3.4.11, 6.3.4.15, 6.3.4.9 | LMOL312_1914 | -
3-hydroxyglutaryl-[acp]-methyl-ester:NADP+ oxidoreductase | H(+) + NADPH + 3-Ketoglutaryl-[acp] methyl ester <-> NADP(+) + 3-Hydroxyglutaryl-[acp] methyl ester | intracellular | 1.1.1.100 | LMOL312_1392 or LMOL312_1816 or LMOL312_2780 | -
3-hydroxyglutaryl-[acp]-methyl-ester hydro-lyase | H2O + Enoylglutaryl-[acp] methyl ester <-> 3-Hydroxyglutaryl-[acp] methyl ester | intracellular | 4.2.1.59 | LMOL312_2484 | -
glutaryl-[acp]-methyl-ester:NADP+ oxidoreductase | H(+) + NADPH + Enoylglutaryl-[acp] methyl ester <-> NADP(+) + Glutaryl-[acp] methyl ester | intracellular | 1.3.1.10 | LMOL312_0970 | -
glutaryl-[acp]-methyl-ester:malonyl-[acyl-carrier protein] C-acyltransferase (decarboxylating) | CO(2) + holo-[acyl-carrier protein] + 3-Ketopimeloyl-[acp] methyl ester <-> carboxyacetyl-[acyl-carrier protein] + Glutaryl-[acp] methyl ester | intracellular | 2.3.1.179, 2.3.1.41 | LMOL312_2220 | -
malonyl-[acyl-carrier protein]-methyl-ester:malonyl-[acyl-carrier protein] C-acyltransferase | CO(2) + holo-[acyl-carrier protein] + 3-Ketoglutaryl-[acp] methyl ester <-> carboxyacetyl-[acyl-carrier protein] + Malonyl-[acp] methyl ester | intracellular | 2.3.1.179, 2.3.1.41 | LMOL312_2220 | -
3-hydroxypimeloyl-[acp]-methyl-ester:NADP+ oxidoreductase | H(+) + NADPH + 3-Ketopimeloyl-[acp] methyl ester <-> NADP(+) + 3-Hydroxypimeloyl-[acp] methyl ester | intracellular | 1.1.1.100 | LMOL312_1392 or LMOL312_1816 or LMOL312_2780 | -
3-hydroxypimeloyl-[acp]-methyl-ester hydro-lyase | H2O + Enoylpimeloyl-[acp] methyl ester <-> 3-Hydroxypimeloyl-[acp] methyl ester | intracellular | 4.2.1.59 | LMOL312_2484 | -
pimelyl-[acyl-carrier protein]-methyl-ester:NADP+ oxidoreductase | H(+) + NADPH + Enoylpimeloyl-[acp] methyl ester <-> Pimelyl-[acyl-carrier protein] methyl ester + NADP(+) | intracellular | 1.3.1.10 | LMOL312_0970 | -

Genes: LMOL312_1914, LMOL312_1392, LMOL312_1816, LMOL312_2780, LMOL312_2484, LMOL312_0970, LMOL312_2220